felinine and 3-methyl-3-sulfanylbutan-1-ol biosynthesis in an organism or community that the file does not name
Subsystem of L_lactis_NZ9000 (DriesClose/Validation-PaRMMoSaHN), a genome-scale metabolic model of an organism or community that the file does not name. It holds 7 reactions and 3 genes.

reaction | equation | compartment | EC | gene rule | PMID
L-Cysteine hydrogen-sulfide-lyase (deaminating; pyruvate-forming) | H2O + L-Cysteine -> H+ + Pyruvate + NH3 + H2S | cytosol | 4.4.1.1, 4.2.1.15 | KDHFCO_00490 or KDHFCO_09215 or KDHFCO_11355 | -
L-Cystine L-Cysteine-lyase (deaminating) | H2O + L-Cystine <-> Pyruvate + NH3 + Thiocysteine | cytosol | 4.4.1.1, 4.2.1.15 | KDHFCO_00490 or KDHFCO_09215 or KDHFCO_11355 | -
Cystathionine L-homocysteine-lyase (deaminating) | H2O + Cystathionine -> Pyruvate + NH3 + Homocysteine | cytosol | 4.4.1.13, 4.4.1.6, 4.4.1.8 | KDHFCO_00490 or KDHFCO_09215 | -
Selenocystathionine L-homocysteine-lyase (deaminating) | H2O + Selenocystathionine -> Pyruvate + NH3 + Selenohomocysteine | cytosol | 4.4.1.13, 4.4.1.6, 4.4.1.8 | KDHFCO_00490 or KDHFCO_09215 | -
S-Alkyl-L-cysteine alkylthiol-lyase (deaminating) | H2O + H+ + S-Alkyl-L-cysteine -> Pyruvate + NH3 + Alkyl thiol | cytosol | 4.4.1.13, 4.4.1.6, 4.4.1.8 | KDHFCO_00490 or KDHFCO_09215 | -
RS-CH2-CH(NH3+)COO- thiol-lyase (deaminating) | H2O + H+ + S-Aryl-L-cysteine -> Pyruvate + NH3 + RSH | cytosol | 4.4.1.13, 4.4.1.6, 4.4.1.8 | KDHFCO_00490 or KDHFCO_09215 | -
L-cystathionine L-homocysteine-lyase (deaminating; pyruvate-forming) | H2O + (2R)-2-azaniumyl-4-{[(2R)-2-azaniumyl-2-carboxylatoethyl]sulfanyl}butanoate -> Pyruvate + NH3 + Homocysteine | cytosol | 4.4.1.13, 4.4.1.6, 4.4.1.8 | KDHFCO_00490 or KDHFCO_09215 | -